Cysteine Metabolism in Achromobacter xylosoxidans
Subsystem of Achromobacter xylosoxidans GCA_022488545.1 (cristalzucsd/Achromobacter_xylosoxidans), a genome-scale metabolic model of Achromobacter xylosoxidans. It holds 13 reactions and 29 genes.
The model file names no subsystems; reactions are grouped by the subsystem or pathway that their identifiers have in BiGG, VMH, KEGG or MetaCyc, so a group may be only a fragment of its pathway.

- L-Serine + Acetyl-CoA <-> O-Acetyl-L-serine + CoA in the cytoplasm. Serine O-acetyltransferase (EC 2.3.1.30), encoded by G_MCH4579636__46__1. Rhea 24560, 24563; KEGG R00586; MetaNetX MNXR104275.
- Hydrogen sulfide + O-Acetyl-L-serine -> Acetate + H+ + L-Cysteine in the cytoplasm. Cysteine synthase (EC 2.5.1.47, 2.5.1.65), encoded by G_MCH4579040__46__1. Rhea 14829, 14831; KEGG R00897; MetaNetX MNXR97007.
- L-Cysteine + H2O -> Ammonium + Hydrogen sulfide + Pyruvate in the cytoplasm. Cysteine Desulfhydrase (EC 4.4.1.28, 4.4.1.8, 4.4.1.1), encoded by G_MCH4579923__46__1 or G_MCH4581578__46__1 or G_MCH4579704__46__1. Rhea 24932, 24931; KEGG R00782; MetaNetX MNXR96994.
- 2-Oxoglutarate + L-Cysteine -> L-Glutamate + Mercaptopyruvate in the cytoplasm. Cysteine transaminase (EC 2.6.1.3, 2.6.1.1), encoded by G_MCH4583618__46__1 or G_MCH4582301__46__1 or G_MCH4583576__46__1 or G_MCH4580891__46__1 or G_MCH4583021__46__1 or G_MCH4578701__46__1 or G_MCH4583711__46__1 or G_MCH4583065__46__1 or G_MCH4583065__46__1 or G_MCH4579144__46__1 or G_MCH4579693__46__1. Rhea 17444, 17442; KEGG R00896, R00895; MetaNetX MNXR96990.
- Hydrogen cyanide + Mercaptopyruvate -> Thiocyanate + H+ + Pyruvate in the cytoplasm. 3-mercaptopyruvate sulfurtransferase (EC 2.8.1.2), encoded by G_MCH4579116__46__1. Rhea 21741, 21740; KEGG R03106; MetaNetX MNXR138585.
- Cys Gly + H2O -> L-Cysteine + Glycine in the cytoplasm. Alanyl aminopeptidase (cys-gly) (EC 3.4.11.2, 3.4.13.18, 3.4.11.23, 3.4.11.1, 3.4.13.-), encoded by G_MCH4580957__46__1 or G_MCH4582622__46__1 or G_MCH4583632__46__1 or G_MCH4584082__46__1. Rhea 28786, 28785; KEGG R00899; MetaNetX MNXR95828.
- D-Cysteine + H2O -> Ammonium + Hydrogen sulfide + Pyruvate in the cytoplasm. D-cysteine desulfhydrase (EC 4.4.1.15), encoded by G_MCH4583390__46__1. Rhea 11269, 11270; KEGG R01874; MetaNetX MNXR96992.
- ATP + H2O + Sulfate + GTP -> Phosphate + GDP + Diphosphate + Adenosine 5'-phosphosulfate in the cytoplasm. Sulfate adenyltransferase (EC 2.7.7.4), encoded by G_MCH4579058__46__1 and G_MCH4579059__46__1. MetaNetX MNXR104241.
- ATP + Adenosine 5'-phosphosulfate -> H+ + ADP + 3'-Phosphoadenylyl sulfate in the cytoplasm. Adenylyl-sulfate kinase (EC 2.7.1.25), no gene assigned. Rhea 24155, 24152; KEGG R00509; MetaNetX MNXR95159.
- 3'-Phosphoadenylyl sulfate + Reduced thioredoxin -> 2 H+ + Sulfite + Oxidized thioredoxin + Adenosine 3',5'-bisphosphate in the cytoplasm. Phosphoadenylyl-sulfate reductase (thioredoxin) (EC 1.8.4.8), encoded by (G_MCH4579057__46__1 and G_MCH4580452__46__1) or G_MCH4581127__46__1. KEGG R02021; MetaNetX MNXR102376.
- Adenosine 3',5'-bisphosphate + H2O -> Phosphate + AMP in the cytoplasm. 3',5'-bisphosphate nucleotidase (EC 3.1.3.7, 3.1.3.97), no gene assigned. Rhea 10041, 10040; KEGG R00188; MetaNetX MNXR96321.
- 5 H+ + Sulfite + 3 NADPH -> Hydrogen sulfide + 3 NADP+ + 3 H2O in the cytoplasm. Sulfite reductase (NADPH2) (EC 1.8.1.2), encoded by G_MCH4581166__46__1. Rhea 13802, 13803; KEGG R00858; MetaNetX MNXR104650.
- Glutaredoxin (reduced) + 3'-Phosphoadenylyl sulfate -> 2 H+ + Sulfite + Adenosine 3',5'-bisphosphate + Glutaredoxin (oxidized) in the cytoplasm. Phosphoadenylyl-sulfate reductase (glutaredoxin) (EC 1.8.4.8), encoded by (G_MCH4579057__46__1 and G_MCH4583546__46__1) or (G_MCH4581177__46__1 and G_MCH4579057__46__1). MetaNetX MNXR102377.